One carbon pool by folate - Streptococcus agalactiae 09mas018883
KEGG pathway sagm00670
Organism: Streptococcus agalactiae 09mas018883 (Prokaryotes > Bacteria > Bacilli > Streptococcus)
Genes are placed on KEGG's reference pathway by orthology. The organism may not use every step.
Class: Metabolism > Metabolism of cofactors and vitamins

C1-unit interconversion, prokaryotes (module M00140, complete in this genome)
1. Tetrahydrofolate <=> 5,10-Methylenetetrahydrofolate. 5,10-Methylenetetrahydrofolate + Glycine + H2O <=> Tetrahydrofolate + L-Serine (R00945, EC 2.1.2.1). Catalysed by glycine hydroxymethyltransferase: BSA_11440.
2. 5,10-Methylenetetrahydrofolate <=> 5,10-Methenyltetrahydrofolate. 5,10-Methylenetetrahydrofolate + NADP+ <=> 5,10-Methenyltetrahydrofolate + NADPH (R01220, EC 1.5.1.5). Catalysed by methylenetetrahydrofolate dehydrogenase (NADP+) / methenyltetrahydrofolate cyclohydrolase: BSA_5820.
3. 5,10-Methenyltetrahydrofolate <=> 10-Formyltetrahydrofolate. 5,10-Methenyltetrahydrofolate + H2O <=> 10-Formyltetrahydrofolate + H+ (R01655, EC 3.5.4.9). Catalysed by methylenetetrahydrofolate dehydrogenase (NADP+) / methenyltetrahydrofolate cyclohydrolase: BSA_5820.
4. 10-Formyltetrahydrofolate <=> Tetrahydrofolate. Tetrahydrofolate + Formate + ATP <=> ADP + Orthophosphate + 10-Formyltetrahydrofolate (R00943, EC 6.3.4.3). Catalysed by formate--tetrahydrofolate ligase: BSA_11280.

Further reactions
- 5-Methyltetrahydrofolate <=> Tetrahydrofolate. 5-Methyltetrahydrofolate + L-Homocysteine <=> Tetrahydrofolate + L-Methionine (R00946, EC 2.1.1.13). Catalysed by methionine synthase / methylenetetrahydrofolate reductase (NADH): BSA_20370.
- 5,10-Methylenetetrahydrofolate <=> Dihydrofolate. dUMP + 5,10-Methylenetetrahydrofolate <=> Dihydrofolate + dTMP (R02101, EC 2.1.1.45). Catalysed by thymidylate synthase: BSA_13940.
- Dihydrofolate <=> Tetrahydrofolate. Tetrahydrofolate + NAD+ <=> Dihydrofolate + NADH + H+ (R00936, EC 1.5.1.3). Catalysed by dihydrofolate reductase: BSA_13930.
- Dihydrofolate <=> Tetrahydrofolate. Tetrahydrofolate + NADP+ <=> Dihydrofolate + NADPH + H+ (R00939, EC 1.5.1.3). Catalysed by dihydrofolate reductase: BSA_13930.
- 5,10-Methylenetetrahydrofolate => 5-Methyltetrahydrofolate. 5-Methyltetrahydrofolate + NAD+ <=> 5,10-Methylenetetrahydrofolate + NADH + H+ (R07168, EC 1.5.1.54). Catalysed by methionine synthase / methylenetetrahydrofolate reductase (NADH): BSA_20370.
- Folinic acid => 5,10-Methenyltetrahydrofolate. ATP + Folinic acid + H+ <=> ADP + Orthophosphate + 5,10-Methenyltetrahydrofolate (R02301, EC 6.3.3.2). Catalysed by 5-formyltetrahydrofolate cyclo-ligase: BSA_4830.
- 5,10-Methenyltetrahydrofolate => Tetrahydrofolate. 5'-Phosphoribosylglycinamide + 5,10-Methenyltetrahydrofolate + H2O <=> 5'-Phosphoribosyl-N-formylglycinamide + Tetrahydrofolate (R04326, EC 2.1.2.2). Catalysed by phosphoribosylglycinamide formyltransferase 1: BSA_610.
- 10-Formyltetrahydrofolate => Tetrahydrofolate. L-Methionyl-tRNA + 10-Formyltetrahydrofolate <=> Tetrahydrofolate + N-Formylmethionyl-tRNA (R03940, EC 2.1.2.9). Catalysed by methionyl-tRNA formyltransferase: BSA_3910.
- 10-Formyltetrahydrofolate <=> Tetrahydrofolate. 10-Formyltetrahydrofolate + 5'-Phosphoribosylglycinamide <=> Tetrahydrofolate + 5'-Phosphoribosyl-N-formylglycinamide (R04325, EC 2.1.2.2). Catalysed by phosphoribosylglycinamide formyltransferase 1: BSA_610.
- 10-Formyltetrahydrofolate <=> Tetrahydrofolate. 10-Formyltetrahydrofolate + 1-(5'-Phosphoribosyl)-5-amino-4-imidazolecarboxamide <=> Tetrahydrofolate + 1-(5'-Phosphoribosyl)-5-formamido-4-imidazolecarboxamide (R04560, EC 2.1.2.3). Catalysed by phosphoribosylaminoimidazolecarboxamide formyltransferase / IMP cyclohydrolase: BSA_630.
- Folate => Tetrahydrofolate. Tetrahydrofolate + 2 NAD+ <=> Folate + 2 NADH + 2 H+ (R00937, EC 1.5.1.3). Catalysed by dihydrofolate reductase: BSA_13930.
- Folate => Tetrahydrofolate. Tetrahydrofolate + 2 NADP+ <=> Folate + 2 NADPH + 2 H+ (R00940, EC 1.5.1.3). Catalysed by dihydrofolate reductase: BSA_13930.
- Folate <=> Dihydrofolate. Dihydrofolate + NAD+ <=> Folate + NADH + H+ (R02235, EC 1.5.1.3). Catalysed by dihydrofolate reductase: BSA_13930.
- Folate <=> Dihydrofolate. Dihydrofolate + NADP+ <=> Folate + NADPH + H+ (R02236, EC 1.5.1.3). Catalysed by dihydrofolate reductase: BSA_13930.

Modules complete in this genome
- C1-unit interconversion, prokaryotes (M00140)
